Phosphoglycerolipid metabolism in an organism or community that the file does not name
Subsystem of EaedisUSNM41457 (maureencarey/paradigm), a genome-scale metabolic model of an organism or community that the file does not name. It holds 3 reactions.
The model file names no subsystems; reactions are grouped by the subsystem or pathway that their identifiers have in BiGG, VMH, KEGG or MetaCyc, so a group may be only a fragment of its pathway.

1. Phosphatidate phosphatase(18:1(9Z)/16:1(9Z)) (PAPA_OLE_HDE)
   H2O + 1-(9Z)-octadecenoyl,2-(9Z)-hexadecenoyl-sn-glycerol 3-phosphate -> 1,2-Diacyl-sn-glycerol (1-(9Z)-octadecenoyl,2-(9Z)-hexadecenoyl, 18:1(9Z)/16:1(9Z)) + Phosphate  (cytosol)

2. Phosphatidate phosphatase(18:1(9Z)/16:0) (PAPA_OLE_PALM)
   H2O + 1-(9Z)-octadecenoyl,2-hexadecanoyl-sn-glycerol 3-phosphate -> 1,2-Diacyl-sn-glycerol (1-(9Z)-octadecenoyl,2-hexadecanoyl, 18:1(9Z)/16:0) + Phosphate  (cytosol)

3. CDP-diacylglycerol synthase (18:1(9Z)/16:0) (CDPDAGS_OLE_PALM)
   CTP + H+ + 1-(9Z)-octadecenoyl,2-hexadecanoyl-sn-glycerol 3-phosphate -> CDP-1-(11Z)-octadecenoyl,2-hexadecanoyl-sn-glycerol + Diphosphate  (cytosol)